One subsystem of KBase model GCF_000240075.2, a genome-scale metabolic model of Flavobacterium columnare ATCC 49512: 4 reactions and 7 genes.
The model file names no subsystems; reactions are grouped by the subsystem or pathway that their identifiers have in BiGG, VMH, KEGG or MetaCyc, so a group may be only a fragment of its pathway.

1. dTTP:alpha-D-glucose-1-phosphate thymidylyltransferase, EC 2.7.7.24
   Glucose-1-phosphate + TTP <-> PPi + dTDPglucose  (cytosol)
   Genes: FCOL_RS09790 and FCOL_RS03810 and FCOL_RS05100

2. dTDPglucose 4,6-hydro-lyase, EC 4.2.1.46
   dTDPglucose -> H2O + dTDP-4-oxo-6-deoxy-D-glucose  (cytosol)
   Genes: FCOL_RS09695 and FCOL_RS03805

3. dTDP-4-dehydro-6-deoxy-D-glucose 3,5-epimerase, EC 5.1.3.13
   dTDP-4-oxo-6-deoxy-D-glucose <-> dTDP-4-oxo-L-rhamnose  (cytosol)
   Genes: FCOL_RS08520

4. dTDP-6-deoxy-L-mannose:NADP+ 4-oxidoreductase, EC 1.1.1.133
   NADP + dTDP-rhamnose <-> NADPH + H+ + dTDP-4-oxo-L-rhamnose  (cytosol)
   Genes: FCOL_RS08515

Genes: FCOL_RS08520, FCOL_RS09695, FCOL_RS03805, FCOL_RS09790, FCOL_RS03810, FCOL_RS05100, FCOL_RS08515

Subsystem: Streptomycin biosynthesis